AGORA2 Prevotella micans DSM 21469 JCM 16134: Terpenoid backbone biosynthesis
Organism: Prevotella micans DSM 21469 JCM 16134
11 reactions and 7 genes.
Reactions are grouped by the subsystem they have in other AGORA2 strains.

- Glyceraldehyde 3-phosphate + H+ + Pyruvate -> CO2 + 1-deoxy-D-xylulose 5-phosphate in the cytoplasm. 1-deoxy-D-xylulose 5-phosphate synthase (EC 4.1.3.37), encoded by JCM16134_RS03940.
- 1-deoxy-D-xylulose 5-phosphate + H+ + NADPH -> 2-C-methyl-D-erythritol 4-phosphate + NADP+ in the cytoplasm. 1-deoxy-D-xylulose reductoisomerase (EC 1.1.1.267), no gene assigned.
- 2-C-methyl-D-erythritol 4-phosphate + CTP + H+ -> 4-(cytidine 5-diphospho)-2-C-methyl-D-erythritol + Diphosphate in the cytoplasm. 2-C-methyl-D-erythritol 4-phosphate cytidylyltransferase (EC 2.7.7.60), encoded by JCM16134_RS09665 or JCM16134_RS00210.
- 4-(cytidine 5-diphospho)-2-C-methyl-D-erythritol + ATP -> 2-phospho-4-(cytidine 5-diphospho)-2-C-methyl-D-erythritol + ADP + H+ in the cytoplasm. 4-(cytidine 5-diphospho)-2-C-methyl-D-erythritol kinase (EC 2.7.1.148), encoded by JCM16134_RS03720.
- 2-phospho-4-(cytidine 5-diphospho)-2-C-methyl-D-erythritol -> 2-C-methyl-D-erythritol 2,4-cyclodiphosphate + CMP in the cytoplasm. 2-C-methyl-D-erythritol 2,4-cyclodiphosphate synthase (EC 4.6.1.12), encoded by JCM16134_RS09965.
- 2-C-methyl-D-erythritol 2,4-cyclodiphosphate + NADH -> 1-hydroxy-2-methyl-2-(E)-butenyl 4-diphosphate + H2O + NAD+ in the cytoplasm. 2C-methyl-D-erythritol 2,4 cyclodiphosphate dehydratase (EC 1.17.7.1), encoded by JCM16134_RS07700.
- 1-hydroxy-2-methyl-2-(E)-butenyl 4-diphosphate + H+ + NADH -> Dimethylallyl diphosphate + H2O + NAD+ in the cytoplasm. 1-hydroxy-2-methyl-2-(E)-butenyl 4-diphosphate reductase (dmpp) (EC 1.17.1.2), encoded by JCM16134_RS07310.
- 1-hydroxy-2-methyl-2-(E)-butenyl 4-diphosphate + H+ + NADPH <-> Dimethylallyl diphosphate + H2O + NADP+ in the cytoplasm. 4-hydroxy-3-methylbut-2-enyl diphosphate reductase (NADP), reversible (EC 1.17.1.2), encoded by JCM16134_RS07310.
- 1-hydroxy-2-methyl-2-(E)-butenyl 4-diphosphate + H+ + NADH -> H2O + Isopentenyl diphosphate + NAD+ in the cytoplasm. 1-hydroxy-2-methyl-2-(E)-butenyl 4-diphosphate reductase (ipdp) (EC 1.17.1.2), encoded by JCM16134_RS07310.
- all-trans-Heptaprenyl diphosphate + Isopentenyl diphosphate -> all-trans-Octaprenyl diphosphate + Diphosphate in the cytoplasm. all-trans-Heptaprenyltransferase (EC 2.5.1.90), no gene assigned.
- 1-hydroxy-2-methyl-2-(E)-butenyl 4-diphosphate + H+ + NADPH -> H2O + Isopentenyl diphosphate + NADP+ in the cytoplasm. isopentenyl-diphosphateNAD(P)+ oxidoreductase (EC 1.17.1.2), encoded by JCM16134_RS07310.